Pathway: Methane metabolism - Campylobacter jejuni subsp. jejuni 00-2544
KEGG pathway cjen00680
Organism: Campylobacter jejuni subsp. jejuni 00-2544 (Prokaryotes > Bacteria > Campylobacterota > Campylobacter)
Derived from the reference map by orthology, which does not show that the pathway is active here.
Class: Metabolism > Energy metabolism

Serine biosynthesis, glycerate-3P => serine (module M00020, complete in this genome)
1) 3-Phospho-D-glycerate => 3-Phosphonooxypyruvate. 3-Phospho-D-glycerate + NAD+ <=> 3-Phosphonooxypyruvate + NADH + H+ (R01513, EC 1.1.1.95). Catalysed by D-3-phosphoglycerate dehydrogenase / 2-oxoglutarate reductase: N755_00900.
2) 3-Phosphonooxypyruvate => O-Phospho-L-serine. O-Phospho-L-serine + 2-Oxoglutarate <=> 3-Phosphonooxypyruvate + L-Glutamate (R04173, EC 2.6.1.52). Catalysed by phosphoserine aminotransferase: N755_00361.
3) O-Phospho-L-serine => L-Serine. O-Phospho-L-serine + H2O <=> L-Serine + Orthophosphate (R00582, EC 3.1.3.3). Catalysed by phosphoserine phosphatase: N755_00316.

Formaldehyde assimilation, xylulose monophosphate pathway (module M00344, partly present)
1) Formaldehyde => Glycerone. Reaction R01440. No gene is listed for this step.
2) Glycerone => Glycerone phosphate. Reaction R01011. No gene is listed for this step.
3) Glycerone phosphate <=> D-Fructose 1,6-bisphosphate. D-Fructose 1,6-bisphosphate <=> Glycerone phosphate + D-Glyceraldehyde 3-phosphate (R01068, EC 4.1.2.13). Catalysed by fructose-bisphosphate aldolase, class II: N755_00630.
4) D-Fructose 1,6-bisphosphate => D-Fructose 6-phosphate. D-Fructose 1,6-bisphosphate + H2O <=> D-Fructose 6-phosphate + Orthophosphate (R00762, EC 3.1.3.11). Catalysed by fructose-1,6-bisphosphatase I: N755_00857.

Further reactions
* Glycine => L-Serine. 5,10-Methylenetetrahydrofolate + Glycine + H2O <=> Tetrahydrofolate + L-Serine (R00945, EC 2.1.2.1). Catalysed by glycine hydroxymethyltransferase: glyA (N755_00434).
* 2-Phospho-D-glycerate <=> Phosphoenolpyruvate. 2-Phospho-D-glycerate <=> Phosphoenolpyruvate + H2O (R00658, EC 4.2.1.11). Catalysed by enolase 1/2/3: eno (N755_01701).
* Oxaloacetate => (S)-Malate. (S)-Malate + NAD+ <=> Oxaloacetate + NADH + H+ (R00342, EC 1.1.1.37). Catalysed by malate dehydrogenase: N755_00565.
* Acetate <=> Acetyl phosphate. ATP + Acetate <=> ADP + Acetyl phosphate (R00315, EC 2.7.2.1). Catalysed by acetate kinase: N755_00715.
* Acetyl phosphate <=> Acetyl-CoA. Acetyl-CoA + Orthophosphate <=> CoA + Acetyl phosphate (R00230, EC 2.3.1.8). Catalysed by phosphate acetyltransferase: N755_00714.
* Acetate <=> Acetyl-CoA. ATP + Acetate + CoA <=> AMP + Diphosphate + Acetyl-CoA (R00235, EC 6.2.1.1). Catalysed by acetyl-CoA synthetase: N755_01565.
* (2R)-3-Sulfolactate => 3-Sulfopyruvate. (2R)-3-Sulfolactate + NAD+ <=> 3-Sulfopyruvate + NADH + H+ (R07136, EC 1.1.1.37). Catalysed by malate dehydrogenase: N755_00565.
* L-Serine => 5,10-Methylenetetrahydromethanopterin. L-Serine + 5,6,7,8-Tetrahydromethanopterin <=> 5,10-Methylenetetrahydromethanopterin + Glycine + H2O (R09099, EC 2.1.2.1). Catalysed by glycine hydroxymethyltransferase: glyA.
* 2-Phospho-D-glycerate <=> 3-Phospho-D-glycerate (R01518, EC 5.4.2.12). Catalysed by 2,3-bisphosphoglycerate-independent phosphoglycerate mutase: N755_00464.
* Formate => CO2. Formate + NAD+ <=> H+ + CO2 + NADH (R00519, EC 1.17.1.9). Catalysed by formate dehydrogenase major subunit: N755_01543, N755_01544; formate dehydrogenase iron-sulfur subunit: N755_01542; formate dehydrogenase subunit gamma: N755_01541.
* Trimethylamine N-oxide => Trimethylamine. Trimethylamine + 2 Ferricytochrome c + H2O <=> Trimethylamine N-oxide + 2 Ferrocytochrome c + 2 H+ (R02560, EC 1.7.2.3). Catalysed by trimethylamine-N-oxide reductase (cytochrome c): N755_00299.

Modules complete in this genome
* Serine biosynthesis, glycerate-3P => serine (M00020)
